Peptidoglycan biosynthesis in Prevotella intermedia ATCC 25611 = DSM 20706
Subsystem of 1122984.13 (emmamglass/PATHGENN), a genome-scale metabolic model of Prevotella intermedia ATCC 25611 = DSM 20706. It holds 6 reactions and 9 genes.
The model file names no subsystems; reactions are grouped by the subsystem or pathway that their identifiers have in BiGG, VMH, KEGG or MetaCyc, so a group may be only a fragment of its pathway.
Identifiers like camg:CAMM_02930 are KEGG genes, often of other species, which seem to stand in for this genome's matching genes.

1. Undecaprenyl-diphosphate phosphohydrolase (rxn03901_c), EC 3.6.1.27
   Bactoprenyl diphosphate + H2O → Undecaprenylphosphate + Phosphate + 2 H+  (cytosol)
   Genes: camg:CAMM_02930 or pit:PIN17_0148 or pit:PIN17_A1924

2. Udpmurac(Oyl-L-Ala-D-Gamma-Glu-L-Lys-D-Ala-D-Ala):Undecaprenyl-Phosphate Phospho-N-Acetylmuramoyl-Pentapeptide-Transferase (rxn03903_c), EC 2.7.8.13
   UDPMurAc(oyl-L-Ala-D-gamma-Glu-L-Lys-D-Ala-D-Ala) + Undecaprenylphosphate ⇌ MurAc(oyl-L-Ala-D-gamma-Glu-L-Lys-D-Ala-D-Ala)-diphospho- undecaprenol + UMP  (cytosol)
   Genes: pit:PIN17_A0318

3. Udp-N-Acetylmuramoyl-L-Alanyl-Gamma-D-Glutamyl-Meso-2,6-Diaminopimeloyl-D-Alanyl-D-Alanine:Undecaprenyl-Phosphate Phospho-N-Acetylmuramoyl-Pentapeptide-Transferase (rxn03904_c), EC 2.7.8.13
   UDP-N-acetylmuramoyl-L-alanyl-D-glutamyl-6-carboxy-L-lysyl-D-alanyl- D-alanine + Undecaprenylphosphate ⇌ Undecaprenyl-diphospho-N-acetylmuramoyl-L-alanyl-D-glutamyl-meso-2-6-diaminopimeloyl-D-alanyl-D-alanine + UMP  (cytosol)
   Genes: pit:PIN17_A0318

4. Udp-N-Acetyl-D-Glucosamine:Undecaprenyl-Diphospho-N-Acetylmuramoyl-L-Alanyl-Gamma-D-Glutamyl-Meso-2,6-Diaminopimeloyl-D-Alanyl-D-Alanine 4-Beta-N-Acetylglucosaminlytransferase (rxn03408_c), EC 2.4.1.227
   Undecaprenyl-diphospho-N-acetylmuramoyl-L-alanyl-D-glutamyl-meso-2-6-diaminopimeloyl-D-alanyl-D-alanine + UDP-N-acetylglucosamine ⇌ Undecaprenyl-diphospho-N-acetylmuramoyl--N-acetylglucosamine-L-ala-D-glu-meso-2-6-diaminopimeloyl-D-ala-D-ala + UDP  (cytosol)
   Genes: pit:PIN17_A0315 or lxy:O159_16300

5. Udp-N-Acetyl-D-Glucosamine:N-Acetyl-Alpha-D-Muramyl(Oyl-L-Ala-Gamma-D-Glu-L-Lys-D-Ala-D-Ala)-Diphosphoundecaprenol 4-Beta-N-Acetylglucosaminlytransferase (rxn03933_c), EC 2.4.1.227
   UDP-N-acetylglucosamine + MurAc(oyl-L-Ala-D-gamma-Glu-L-Lys-D-Ala-D-Ala)-diphospho- undecaprenol ⇌ Undecaprenyl-diphospho-N-acetylmuramoyl-(N-acetylglucosamine)-L-alanyl-gamma-D-glutamyl-L-lysyl-D-alanyl-D-alanine + UDP  (cytosol)
   Genes: pit:PIN17_A0315 or lxy:O159_16300

6. Udp-N-Acetylmuramoyl-L-Alanyl-D-Glutamyl-L-Lysine:Alanyl-D-Alanine Ligase (Adp-Forming) (rxn03140_c), EC 6.3.2.10
   UDP-N-acetylmuramoyl-L-alanyl-D-glutamyl-L-lysine + ATP + Ala-Ala ⇌ UDP-N-acetylmuramoyl-L-alanyl-D-glutamyl-L-lysyl-D-alanyl-D-alanine + ADP + Phosphate + H+  (cytosol)
   Genes: pit:PIN17_A0460 or net:Neut_0907 or hmo:HM1_1592

Genes: camg:CAMM_02930, pit:PIN17_0148, pit:PIN17_A1924, pit:PIN17_A0318, pit:PIN17_A0460, net:Neut_0907, hmo:HM1_1592, pit:PIN17_A0315, lxy:O159_16300